Nucleotide metabolism - Allofrancisella guangzhouensis
KEGG pathway fgu01232
Organism: Allofrancisella guangzhouensis (Prokaryotes > Bacteria > other Gammaproteobacteria > Allofrancisella)
The steps and any description are KEGG's general ones. This genome's genes are matched to them by orthology.
Only part of this genome's gene assignments is listed here.
Class: Pathway map

Deoxyribonucleotide biosynthesis, ADP/GDP/CDP/UDP => dATP/dGTP/dCTP/dUTP (module M00053, complete in this genome)
Step 1: ADP => dADP. dADP + Thioredoxin disulfide + H2O <=> Thioredoxin + ADP (R02017, EC 1.17.4.1). Catalysed by ribonucleoside-diphosphate reductase alpha chain: SD28_05075; ribonucleoside-diphosphate reductase beta chain: SD28_05065.
Step 2: dADP <=> dATP. ATP + dADP <=> ADP + dATP (R01137, EC 2.7.4.6). Catalysed by nucleoside-diphosphate kinase: SD28_02455.
Step 3: New starting compound: GDP => dGDP. dGDP + Thioredoxin disulfide + H2O <=> GDP + Thioredoxin (R02019, EC 1.17.4.1). Catalysed by ribonucleoside-diphosphate reductase alpha chain: SD28_05075; ribonucleoside-diphosphate reductase beta chain: SD28_05065.
Step 4: dGDP <=> dGTP. ATP + dGDP <=> ADP + dGTP (R01857, EC 2.7.4.6). Catalysed by nucleoside-diphosphate kinase: SD28_02455.
Step 5: New starting compound: CDP => dCDP. dCDP + Thioredoxin disulfide + H2O <=> Thioredoxin + CDP (R02024, EC 1.17.4.1). Catalysed by ribonucleoside-diphosphate reductase alpha chain: SD28_05075; ribonucleoside-diphosphate reductase beta chain: SD28_05065.
Step 6: dCDP <=> dCTP. ATP + dCDP <=> ADP + dCTP (R02326, EC 2.7.4.6). Catalysed by nucleoside-diphosphate kinase: SD28_02455.
Step 7: New starting compound: UDP <=> dUDP. dUDP + Thioredoxin disulfide + H2O <=> Thioredoxin + UDP (R02018, EC 1.17.4.1). Catalysed by ribonucleoside-diphosphate reductase alpha chain: SD28_05075; ribonucleoside-diphosphate reductase beta chain: SD28_05065.
Step 8: dUDP <=> dUTP. ATP + dUDP <=> ADP + dUTP (R02331, EC 2.7.4.6). Catalysed by nucleoside-diphosphate kinase: SD28_02455.

Pyrimidine deoxyribonucleotide biosynthesis, UDP => dTTP (module M00938, complete in this genome)
Step 1: UDP <=> dUDP. Reaction R02018 (SD28_05075, SD28_05065), as in step 7 of module M00053.
Step 2: dUDP <=> dUTP. Reaction R02331 (SD28_02455), as in step 8 of module M00053.
Step 3: dUTP => dUMP. dUTP + H2O <=> dUMP + Diphosphate (R02100, EC 3.6.1.23). Catalysed by dUTP diphosphatase: SD28_02280.
Step 4: dUMP => dTMP. dUMP + 5,10-Methylenetetrahydrofolate <=> Dihydrofolate + dTMP (R02101, EC 2.1.1.45). Catalysed by thymidylate synthase: SD28_04685.
Step 5: dTMP => dTDP. ATP + dTMP <=> ADP + dTDP (R02094, EC 2.7.4.9). Catalysed by dTMP kinase: SD28_00360.
Step 6: dTDP <=> dTTP. ATP + dTDP <=> ADP + dTTP (R02093, EC 2.7.4.6). Catalysed by nucleoside-diphosphate kinase: SD28_02455.

Guanine ribonucleotide biosynthesis, IMP => GDP,GTP (module M00050, complete in this genome)
Step 1: IMP => Xanthosine 5'-phosphate. IMP + NAD+ + H2O <=> Xanthosine 5'-phosphate + NADH + H+ (R01130, EC 1.1.1.205). Catalysed by IMP dehydrogenase: SD28_06190.
Step 2: Xanthosine 5'-phosphate => GMP. ATP + Xanthosine 5'-phosphate + Ammonia <=> AMP + Diphosphate + GMP (R01230, EC 6.3.5.2). Catalysed by GMP synthase (glutamine-hydrolysing): guaA (SD28_05170). Alternatively: ATP + Xanthosine 5'-phosphate + L-Glutamine + H2O <=> AMP + Diphosphate + GMP + L-Glutamate (R01231, EC 6.3.5.2). Catalysed by GMP synthase (glutamine-hydrolysing): guaA.
Step 3: GMP <=> GDP. ATP + GMP <=> ADP + GDP (R00332, EC 2.7.4.8). Catalysed by guanylate kinase: SD28_04640.
Step 4: GDP <=> GTP. ATP + GDP <=> ADP + GTP (R00330, EC 2.7.4.6). Catalysed by nucleoside-diphosphate kinase: SD28_02455.

Pyrimidine ribonucleotide biosynthesis, UMP => UDP/UTP,CDP/CTP (module M00052, complete in this genome)
Step 1: UMP <=> UDP. ATP + UMP <=> ADP + UDP (R00158, EC 2.7.4.22). Catalysed by uridylate kinase: SD28_02260.
Step 2: UDP <=> UTP. ATP + UDP <=> ADP + UTP (R00156, EC 2.7.4.6). Catalysed by nucleoside-diphosphate kinase: SD28_02455.
Step 3: UTP => CTP. ATP + UTP + Ammonia <=> ADP + Orthophosphate + CTP (R00571, EC 6.3.4.2). Catalysed by CTP synthase: pyrG (SD28_02450). Alternatively: ATP + UTP + L-Glutamine + H2O <=> ADP + Orthophosphate + CTP + L-Glutamate (R00573, EC 6.3.4.2). Catalysed by CTP synthase: pyrG.
Step 4: CTP <=> CDP. ATP + CDP <=> ADP + CTP (R00570, EC 2.7.4.6). Catalysed by nucleoside-diphosphate kinase: SD28_02455.

Adenine ribonucleotide biosynthesis, IMP => ADP,ATP (module M00049, complete in this genome)
Step 1: IMP => N6-(1,2-Dicarboxyethyl)-AMP. Reaction R01135.
Step 2: N6-(1,2-Dicarboxyethyl)-AMP => AMP. Reaction R01083.
Step 3: AMP <=> ADP. ATP + AMP <=> 2 ADP (R00127, EC 2.7.4.3). Catalysed by adenylate kinase: adk (SD28_05530).
Step 4: ADP <=> ATP. ATP + NDP <=> ADP + Nucleoside triphosphate (R00331, EC 2.7.4.6). Catalysed by nucleoside-diphosphate kinase: SD28_02455.

Further reactions
  dGMP <=> dGDP. ATP + dGMP <=> ADP + dGDP (R02090, EC 2.7.4.8). Catalysed by guanylate kinase: SD28_04640.
  Cytosine => Uracil. Cytosine + H2O <=> Uracil + Ammonia (R00974, EC 3.5.4.1). Catalysed by cytosine/creatinine deaminase: SD28_04770.
  Uracil => UMP. UMP + Diphosphate <=> Uracil + 5-Phospho-alpha-D-ribose 1-diphosphate (R00966, EC 2.4.2.9). Catalysed by uracil phosphoribosyltransferase: upp (SD28_05955).
  Uridine => UMP. ATP + Uridine <=> ADP + UMP (R00964, EC 2.7.1.48). Catalysed by uridine kinase: SD28_03475.
  Uridine => UMP. GTP + Uridine <=> GDP + UMP (R00968, EC 2.7.1.48). Catalysed by uridine kinase: SD28_03475.
  Uridine <=> Uracil. Uridine + Orthophosphate <=> Uracil + alpha-D-Ribose 1-phosphate (R01876, EC 2.4.2.3). Catalysed by uridine phosphorylase: SD28_06235.
  Cytidine => CMP. ATP + Cytidine <=> ADP + CMP (R00513, EC 2.7.1.48). Catalysed by uridine kinase: SD28_03475.
  CMP <=> CDP. ATP + CMP <=> ADP + CDP (R00512, EC 2.7.4.25). Catalysed by CMP/dCMP kinase: SD28_05810.
  Cytidine => CMP. GTP + Cytidine <=> GDP + CMP (R00517, EC 2.7.1.48). Catalysed by uridine kinase: SD28_03475.
  Cytidine => Uridine. Cytidine + H2O <=> Uridine + Ammonia (R01878, EC 3.5.4.5). Catalysed by cytidine deaminase: SD28_06240.
  dUMP => dUDP. ATP + dUMP <=> ADP + dUDP (R02098, EC 2.7.4.9). Catalysed by dTMP kinase: SD28_00360.
  Deoxyuridine => dUMP. ATP + Deoxyuridine <=> ADP + dUMP (R02099, EC 2.7.1.21). Catalysed by thymidine kinase: SD28_05580.
  dCMP <=> dCDP. ATP + dCMP <=> ADP + dCDP (R01665, EC 2.7.4.25). Catalysed by CMP/dCMP kinase: SD28_05810.
  Deoxycytidine => Deoxyuridine. Deoxycytidine + H2O <=> Deoxyuridine + Ammonia (R02485, EC 3.5.4.5). Catalysed by cytidine deaminase: SD28_06240.
  dCTP => dUTP. dCTP + H2O <=> dUTP + Ammonia (R02325, EC 3.5.4.13). Catalysed by dCTP deaminase: dcd (SD28_05300).
  Thymidine => dTMP. ATP + Thymidine <=> ADP + dTMP (R01567, EC 2.7.1.21). Catalysed by thymidine kinase: SD28_05580.
  XTP => Xanthosine 5'-phosphate. XTP + H2O <=> Xanthosine 5'-phosphate + Diphosphate (R02720, EC 3.6.1.66). Catalysed by XTP/dITP diphosphohydrolase: SD28_06935.
  dIDP <=> dITP. ATP + dIDP <=> ADP + dITP (R03530, EC 2.7.4.6). Catalysed by nucleoside-diphosphate kinase: SD28_02455.
  dITP => 2'-Deoxyinosine 5'-phosphate. dITP + H2O <=> 2'-Deoxyinosine 5'-phosphate + Diphosphate (R03531, EC 3.6.1.66). Catalysed by XTP/dITP diphosphohydrolase: SD28_06935.
  IDP <=> ITP. ATP + IDP <=> ADP + ITP (R00722, EC 2.7.4.6). Catalysed by nucleoside-diphosphate kinase: SD28_02455.
  dAMP <=> dADP. ATP + dAMP <=> ADP + dADP (R01547, EC 2.7.4.3). Catalysed by adenylate kinase: adk.

Modules complete in this genome
  Adenine ribonucleotide biosynthesis, IMP => ADP,ATP (M00049)
  Guanine ribonucleotide biosynthesis, IMP => GDP,GTP (M00050)
  Pyrimidine ribonucleotide biosynthesis, UMP => UDP/UTP,CDP/CTP (M00052)
  Deoxyribonucleotide biosynthesis, ADP/GDP/CDP/UDP => dATP/dGTP/dCTP/dUTP (M00053)
  Pyrimidine deoxyribonucleotide biosynthesis, UDP => dTTP (M00938)
